Propanoate metabolism in Bifidobacterium longum NCC2705
Subsystem of Bifidobacterium_longum_NCC2705_SEED_model (dengxiao01/model_contorl), a genome-scale metabolic model of Bifidobacterium longum NCC2705. It holds 3 reactions and 3 genes.
The model file names no subsystems; reactions are grouped by the subsystem or pathway that their identifiers have in BiGG, VMH, KEGG or MetaCyc, so a group may be only a fragment of its pathway.

- NADH + H(+) + (S)-lactaldehyde <-> propane-1,2-diol + NAD(+) in the cytoplasm. mnxr107413c3 (EC 1.1.1.77), encoded by peg.1591.
- propanoyl-CoA + phosphate <-> propanoyl phosphate + CoA in the cytoplasm. mnxr188623c3 (EC 2.3.1.-, 2.3.1.222, 2.3.1.8), encoded by peg.909.
- propanoate + ATP <-> propanoyl phosphate + ADP in the cytoplasm. mnxr95897c3 (EC 2.7.2.1, 2.7.2.14, 2.7.2.15, 2.7.2.7), encoded by peg.910.

Genes: peg.1591, peg.909, peg.910